azospira_genomic (mishakula-group/community_sampling): preQ0 biosynthesis
Organism: an organism or community that the file does not name
5 reactions and 2 genes.
The model file names no subsystems; reactions are grouped by the subsystem or pathway that their identifiers have in BiGG, VMH, KEGG or MetaCyc, so a group may be only a fragment of its pathway.

reaction | equation | compartment | EC | gene rule | PMID
GTP 7,8-8,9-dihydrolase | H2O0 [oryzae_c] + GTP0 [oryzae_c] + 0.01 oryzae_GTPCI_oryzae_c upper bound [fraction_reaction] -> 2 H+0 [oryzae_c] + Formate0 [oryzae_c] + 7,8-Dihydroneopterin 3'-triphosphate0 [oryzae_c] | several | 3.5.4.16 | oryzae_NC_016616_1_254857_255636 or oryzae_NC_016616_1_3776420_3777190 | -
formamidopyrimidine nucleoside triphosphate amidohydrolase | H2O0 [oryzae_c] + Formamidopyrimidine nucleoside triphosphate0 [oryzae_c] + 0.01 oryzae_rxn03419_oryzae_c0_oryzae_c upper bound [fraction_reaction] <-> H+0 [oryzae_c] + Formate0 [oryzae_c] + 2,5-Diaminopyrimidine nucleoside triphosphate0 [oryzae_c] + 0.01 oryzae_rxn03419_oryzae_c0_oryzae_c lower bound [fraction_reaction] | several | 3.5.4.16 | oryzae_NC_016616_1_254857_255636 or oryzae_NC_016616_1_3776420_3777190 | -
2,5-Diaminopyrimidine nucleoside triphosphate mutase | 2,5-Diaminopyrimidine nucleoside triphosphate0 [oryzae_c] + 0.01 oryzae_r0777_oryzae_c upper bound [fraction_reaction] <-> 2,5-Diamino-6-(5'-triphosphoryl-3',4'-trihydroxy-2'-oxopentyl)- amino-4-oxopyrimidine0 [oryzae_c] + 0.01 oryzae_r0777_oryzae_c lower bound [fraction_reaction] | several | 3.5.4.16 | oryzae_NC_016616_1_254857_255636 or oryzae_NC_016616_1_3776420_3777190 | -
2-Amino-4-hydroxy-6-(erythro-1,2,3-trihydroxypropyl) dihydropteridine triphosphate hydrolase | 2,5-Diamino-6-(5'-triphosphoryl-3',4'-trihydroxy-2'-oxopentyl)- amino-4-oxopyrimidine0 [oryzae_c] + 0.01 oryzae_r0708_oryzae_c lower bound [fraction_reaction] -> H2O0 [oryzae_c] + 7,8-Dihydroneopterin 3'-triphosphate0 [oryzae_c] | several | 3.5.4.16 | oryzae_NC_016616_1_254857_255636 or oryzae_NC_016616_1_3776420_3777190 | -
GTP 8,9-hydrolase | H2O0 [oryzae_c] + GTP0 [oryzae_c] + 0.01 oryzae_rxn00302_oryzae_c0_oryzae_c upper bound [fraction_reaction] -> H+0 [oryzae_c] + Formamidopyrimidine nucleoside triphosphate0 [oryzae_c] | several | 3.5.4.16 | oryzae_NC_016616_1_254857_255636 or oryzae_NC_016616_1_3776420_3777190 | -

Genes: oryzae_NC_016616_1_254857_255636, oryzae_NC_016616_1_3776420_3777190